2702.172 (emmamglass/bacterialvaginosis_interactions): Folate biosynthesis
Organism: Gardnerella vaginalis
8 reactions and 5 genes.
The model file names no subsystems; reactions are grouped by the subsystem or pathway that their identifiers have in BiGG, VMH, KEGG or MetaCyc, so a group may be only a fragment of its pathway.
Gene identifiers with a prefix, such as hco:LOKO_02855, appear to be sequence matches in KEGG and can belong to other species.

1. Aminodeoxychorismate Synthase, EC 2.6.1.85
   L-Glutamine + Chorismate ⇌ L-Glutamate + ADC  (cytosol)
   Genes: hco:LOKO_02855 or rha:RHA1_ro06665

2. 7,8-dihydrofolate synthetase, EC 6.3.2.12, 6.3.2.17
   Dihydropteroate + ATP + L-Glutamate → ADP + Phosphate + H+ + Dihydrofolate  (cytosol)
   Genes: gvg:HMPREF0421_21186

3. Dihydroneopterin Aldolase, EC 4.1.2.25
   Dihydroneopterin ⇌ Glycolaldehyde + 6-hydroxymethyl dihydropterin  (cytosol)
   Genes: gvh:HMPREF9231_1112

4. 2-amino-4-hydroxy-6-hydroxymethyldihydropteridine diphosphokinase, EC 2.7.6.3
   6-hydroxymethyl dihydropterin + ATP ⇌ 2-Amino-4-hydroxy-6-hydroxymethyl-7-8-dihydropteridinediphosphate + AMP + 2 H+  (cytosol)
   Genes: gvh:HMPREF9231_1112

5. Gtp 8,9-Hydrolase, EC 3.5.4.16
   H2O + GTP → Formamidopyrimidine nucleoside triphosphate + H+  (cytosol)
   Genes: ful:C4N20_06915

6. Formamidopyrimidine Nucleoside Triphosphate Amidohydrolase, EC 3.5.4.16
   H2O + Formamidopyrimidine nucleoside triphosphate ⇌ 2,5-Diaminopyrimidine nucleoside triphosphate + Formate + H+  (cytosol)
   Genes: ful:C4N20_06915

7. 2,5-Diaminopyrimidine Nucleoside Triphosphate Mutase, EC 3.5.4.16
   2,5-Diaminopyrimidine nucleoside triphosphate ⇌ 2,5-Diamino-6-(5'-triphosphoryl-3',4'-trihydroxy-2'-oxopentyl)- amino-4-oxopyrimidine  (cytosol)
   Genes: ful:C4N20_06915

8. 2-Amino-4-Hydroxy-6-(Erythro-1,2,3-Trihydroxypropyl) Dihydropteridine Triphosphate Hydrolase, EC 3.5.4.16
   2,5-Diamino-6-(5'-triphosphoryl-3',4'-trihydroxy-2'-oxopentyl)- amino-4-oxopyrimidine → 7,8-Dihydroneopterin 3'-triphosphate + H2O  (cytosol)
   Genes: ful:C4N20_06915